# Cardiolipin Biosynthesis CL(18:1(9Z)/22:5(7Z,10Z,13Z,16Z,19Z)/20:5(5Z,8Z,11Z,14Z,17Z)/16:0) (SMP0293689, PW299316)

Organism: Mus musculus
Category: Metabolite Pathway / Metabolic
Propagated by homology from PW217898

## Reactions among these elements
1. Dihydroxyacetone phosphate + NADH => Glycerol 3-phosphate + NAD; catalyst: Glycerol-3-phosphate dehydrogenase [NAD(+)], cytoplasmic (Gpd1)
2. Oleoyl-CoA + Glycerol 3-phosphate => Coenzyme A + LysoPA(18:1(9Z)/0:0); catalyst: Glycerol-3-phosphate acyltransferase (Gpam), glycerol-3-phosphate acyltransferase
3. LysoPA(18:1(9Z)/0:0) + Clupanodonoyl-CoA => PA(18:1(9Z)/22:5(7Z,10Z,13Z,16Z,19Z)) + Coenzyme A; catalyst: 1-Acyl-sn-glycerol-3-phosphate acyltransferase epsilon (Agpat5)
4. Cytidine triphosphate + PA(18:1(9Z)/22:5(7Z,10Z,13Z,16Z,19Z)) => Pyrophosphate + CDP-DG(18:1(9Z)/22:5(7Z,10Z,13Z,16Z,19Z)); catalyst: Phosphatidate cytidylyltransferase 2 (Cds2)
5. CDP-DG(18:1(9Z)/22:5(7Z,10Z,13Z,16Z,19Z)) + Glycerol 3-phosphate => PGP(18:1(9Z)/22:5(7Z,10Z,13Z,16Z,19Z)) + Cytidine monophosphate; catalyst: CDP-diacylglycerol--glycerol-3-phosphate 3-phosphatidyltransferase, mitochondrial (Pgs1)

## Proteins
Glycerol-3-phosphate dehydrogenase [NAD(+)], cytoplasmic (Gpd1, P13707); Glycerol-3-phosphate dehydrogenase [NAD(+)], cytoplasmic (Gpd1, Q5DTS5); 1-Acyl-sn-glycerol-3-phosphate acyltransferase epsilon (Agpat5, Q9D1E8); 1-acyl-sn-glycerol-3-phosphate acyltransferase epsilon (Agpat5, Q8CGN6); Phosphatidate cytidylyltransferase 2 (Cds2, Q99L43); Phosphatidate cytidylyltransferase 2 (Cds2, Q6NSU1); CDP-diacylglycerol--glycerol-3-phosphate 3-phosphatidyltransferase, mitochondrial (Pgs1, Q8BHF7); CDP-diacylglycerol--glycerol-3-phosphate 3-phosphatidyltransferase, mitochondrial (Pgs1, Q8R4R7); Phosphatidylglycerophosphatase and protein-tyrosine phosphatase 1 (Ptpmt1, Q66GT5); Phosphatidylglycerophosphatase and protein-tyrosine phosphatase 1 (Ptpmt1, Q9D622); Glycerol-3-phosphate acyltransferase; Cardiolipin synthase

## Genes in the diagram
Gpam, Crls1

## Metabolites
CDP-DG(18:1(9Z)/22:5(7Z,10Z,13Z,16Z,19Z)); Clupanodonoyl-CoA; Coenzyme A; Cytidine monophosphate; Cytidine triphosphate; Dihydroxyacetone phosphate; Glycerol 3-phosphate; Hydrogen Ion; LysoPA(18:1(9Z)/0:0); NAD; NADH; Oleoyl-CoA; PA(18:1(9Z)/22:5(7Z,10Z,13Z,16Z,19Z)); PG(16:0/16:0); PGP(18:1(9Z)/22:5(7Z,10Z,13Z,16Z,19Z)); Phosphate; Pyrophosphate; Water

## Summary
Cardiolipin (CL) is an important component of the inner mitochondrial membrane where it constitutes about 20% of the total lipid composition. It is essential for the optimal function of numerous enzymes that are involved in mitochondrial energy metabolism (Wikipedia). Cardiolipin biosynthesis occurs mainly in the mitochondria, but there also exists an alternative synthesis route for CDP-diacylglycerol that takes place in the endoplasmic reticulum. This second route may supplement this pathway. All membrane-localized enzymes are coloured dark green in the image. First, dihydroxyacetone phosphate (or glycerone phosphate) from glycolysis is used by the cytosolic enzyme glycerol-3-phosphate dehydrogenase [NAD(+)] to synthesize sn-glycerol 3-phosphate. Second, the mitochondrial outer membrane enzyme glycerol-3-phosphate acyltransferase esterifies an acyl-group to the sn-1 position of sn-glycerol 3-phosphate to form 1-acyl-sn-glycerol 3-phosphate (lysophosphatidic acid or LPA). Third, the enzyme 1-acyl-sn-glycerol-3-phosphate acyltransferase converts LPA into phosphatidic acid (PA or 1,2-diacyl-sn-glycerol 3-phosphate) by esterifying an acyl-group to the sn-2 position of the glycerol backbone. PA is then transferred to the inner mitochondrial membrane to continue cardiolipin synthesis. Fourth, magnesium-dependent phosphatidate cytidylyltransferase catalyzes the conversion of PA into CDP-diacylglycerol. Fifth, CDP-diacylglycerol--glycerol-3-phosphate 3-phosphatidyltransferase synthesizes phosphatidylglycerophosphate (PGP). Sixth, phosphatidylglycerophosphatase and protein-tyrosine phosphatase dephosphorylates PGP to form phosphatidylglycerol (PG). Last, cardiolipin synthase catalyzes the synthesis of cardiolipin by transferring a phosphatidyl group from a second CDP-diacylglycerol to PG. It requires a divalent metal cation cofactor.

## References
PMID 3027100, PMID 3755721, PMID 3015943, PMID 1721057, PMID 16682971, PMID 16141072